Cardiolipin Biosynthesis CL(a-13:0/i-20:0/i-16:0/i-13:0)[rac] (SMP0477085)

Organism: Homo sapiens
Category: Metabolite Pathway / Metabolic

Description
Cardiolipin (CL) is an important component of the inner mitochondrial membrane where it constitutes about 20% of the total lipid composition. It is essential for the optimal function of numerous enzymes that are involved in mitochondrial energy metabolism (Wikipedia). Cardiolipin biosynthesis occurs mainly in the mitochondria, but there also exists an alternative synthesis route for CDP-diacylglycerol that takes place in the endoplasmic reticulum. This second route may supplement this pathway. All membrane-localized enzymes are coloured dark green in the image. First, dihydroxyacetone phosphate (or glycerone phosphate) from glycolysis is used by the cytosolic enzyme glycerol-3-phosphate dehydrogenase [NAD(+)] to synthesize sn-glycerol 3-phosphate. Second, the mitochondrial outer membrane enzyme glycerol-3-phosphate acyltransferase esterifies an acyl-group to the sn-1 position of sn-glycerol 3-phosphate to form 1-acyl-sn-glycerol 3-phosphate (lysophosphatidic acid or LPA). Third, the enzyme 1-acyl-sn-glycerol-3-phosphate acyltransferase converts LPA into phosphatidic acid (PA or 1,2-diacyl-sn-glycerol 3-phosphate) by esterifying an acyl-group to the sn-2 position of the glycerol backbone. PA is then transferred to the inner mitochondrial membrane to continue cardiolipin synthesis. Fourth, magnesium-dependent phosphatidate cytidylyltransferase catalyzes the conversion of PA into CDP-diacylglycerol. Fifth, CDP-diacylglycerol--glycerol-3-phosphate 3-phosphatidyltransferase synthesizes phosphatidylglycerophosphate (PGP). Sixth, phosphatidylglycerophosphatase and protein-tyrosine phosphatase dephosphorylates PGP to form phosphatidylglycerol (PG). Last, cardiolipin synthase catalyzes the synthesis of cardiolipin by transferring a phosphatidyl group from a second CDP-diacylglycerol to PG. It requires a divalent metal cation cofactor.

Reactions among these elements
1. Dihydroxyacetone phosphate + NADH => Glycerol 3-phosphate + NAD; catalysed by Glycerol-3-phosphate dehydrogenase [NAD(+)], cytoplasmic (GPD1)
2. Anteisotridecanoyl-CoA + Glycerol 3-phosphate => Coenzyme A + LysoPA(a-13:0/0:0); catalysed by Glycerol-3-phosphate acyltransferase (GPAM)
3. LysoPA(a-13:0/0:0) + Isoeicosanoyl-CoA => PA(a-13:0/i-20:0) + Coenzyme A; catalysed by 1-Acyl-sn-glycerol-3-phosphate acyltransferase epsilon (AGPAT5)
4. Cytidine triphosphate + PA(a-13:0/i-20:0) => Pyrophosphate + CDP-DG(a-13:0/i-20:0); catalysed by Phosphatidate cytidylyltransferase 2 (CDS2)
5. CDP-DG(a-13:0/i-20:0) + Glycerol 3-phosphate => PGP(a-13:0/i-20:0) + Cytidine monophosphate; catalysed by CDP-diacylglycerol--glycerol-3-phosphate 3-phosphatidyltransferase, mitochondrial (PGS1)

Proteins
Glycerol-3-phosphate dehydrogenase [NAD(+)], cytoplasmic (GPD1, P21695); 1-Acyl-sn-glycerol-3-phosphate acyltransferase epsilon (AGPAT5, Q9NUQ2); Phosphatidate cytidylyltransferase 2 (CDS2, O95674); CDP-diacylglycerol--glycerol-3-phosphate 3-phosphatidyltransferase, mitochondrial (PGS1, Q32NB8); Phosphatidylglycerophosphatase and protein-tyrosine phosphatase 1 (PTPMT1, Q8WUK0); Cardiolipin synthase (CRLS1, Q9UJA2); Glycerol-3-phosphate acyltransferase

Genes in the diagram
GPAM

Metabolites
Anteisotridecanoyl-CoA; CDP-DG(a-13:0/i-20:0); CDP-DG(i-16:0/i-13:0); Coenzyme A; Cytidine monophosphate; Cytidine triphosphate; Dihydroxyacetone phosphate; Glycerol 3-phosphate; Hydrogen Ion; Isoeicosanoyl-CoA; LysoPA(a-13:0/0:0); NAD; NADH; PA(a-13:0/i-20:0); PG(16:0/16:0); PGP(a-13:0/i-20:0); Phosphate; Pyrophosphate; Water

References
PMID 16678169, PMID 21173190, PMID 22409430, PMID 24549054, PMID 7772607, PMID 14702039, PMID 17974005